One subsystem of Lactobacillus gasseri strain PSS7772D (Tjmoutinho/Lactobacillus), a genome-scale metabolic model of Lactobacillus gasseri: 41 reactions and 35 genes.
The model file names no subsystems; reactions are grouped by the subsystem or pathway that their identifiers have in BiGG, VMH, KEGG or MetaCyc, so a group may be only a fragment of its pathway.

1. ATP:CMP phosphotransferase, EC 2.7.4.14, 2.7.4.25
   ATP + CMP + H+ <-> ADP + CDP  (cytosol)
   Genes: 1596__SBML_DOT$SBML_DOT__peg_._8

2. 2'-Deoxycytidine diphosphate:oxidized-thioredoxin 2'-oxidoreductase, EC 1.17.4.1
   CDP + trdrd -> H2O + dCDP + trdox  (cytosol)
   Genes: (1596__SBML_DOT$SBML_DOT__peg_._1607 or 1596__SBML_DOT$SBML_DOT__peg_._621) and 1596__SBML_DOT$SBML_DOT__peg_._620 and 1596__SBML_DOT$SBML_DOT__peg_._622

3. ATP:dCMP phosphotransferase, EC 2.7.4.14, 2.7.4.25
   ATP + H+ + dCMP <-> ADP + dCDP  (cytosol)
   Genes: 1596__SBML_DOT$SBML_DOT__peg_._8

4. NADPH:oxidized-thioredoxin oxidoreductase, EC 1.6.4.5, 1.8.1.9
   NADPH + H+ + trdox <-> NADP + trdrd  (cytosol)
   Genes: 1596__SBML_DOT$SBML_DOT__peg_._372 or 1596__SBML_DOT$SBML_DOT__peg_._409

5. 2'-Deoxyuridine 5'-triphosphate:oxydized-thioredoxin 2'-oxidoreductase, EC 1.17.4.2
   CTP + trdrd -> H2O + dCTP + trdox  (cytosol)
   Genes: 1596__SBML_DOT$SBML_DOT__peg_._1476

6. 2'-Deoxyuridine 5'-triphosphate:oxydized-thioredoxin 2'-oxidoreductase, EC 1.17.4.2
   UTP + trdrd -> H2O + dUTP + trdox  (cytosol)
   Genes: 1596__SBML_DOT$SBML_DOT__peg_._1476

7. dUTP nucleotidohydrolase, EC 3.6.1.19, 3.6.1.23
   H2O + dUTP -> PPi + 2 H+ + dUMP  (cytosol)
   Genes: 1596__SBML_DOT$SBML_DOT__peg_._740

8. ATP:deoxyuridine 5'-phosphotransferase, EC 2.7.1.21
   ATP + Deoxyuridine <-> ADP + H+ + dUMP  (cytosol)
   Genes: 1596__SBML_DOT$SBML_DOT__peg_._592

9. ATP:dUMP phosphotransferase, EC 2.7.4.4, 2.7.4.9
   ATP + H+ + dUMP <-> ADP + dUDP  (cytosol)
   Genes: 1596__SBML_DOT$SBML_DOT__peg_._50

10. 2'-Deoxyuridine 5'-monophosphate phosphohydrolase, EC 3.1.3.5
   H2O + dUMP -> Phosphate + Deoxyuridine  (cytosol)
   Genes: 1596__SBML_DOT$SBML_DOT__peg_._1071

11. 5,10-Methylenetetrahydrofolate:dUMP C-methyltransferase, EC 2.1.1.45
   5-10-Methylenetetrahydrofolate + dUMP -> dTMP + Dihydrofolate  (cytosol)
   Genes: 1596__SBML_DOT$SBML_DOT__peg_._123

12. Thymidylate 5'-phosphohydrolase, EC 3.1.3.35, 3.1.3.5
   H2O + dTMP -> Phosphate + Thymidine  (cytosol)
   Genes: 1596__SBML_DOT$SBML_DOT__peg_._1071

13. ATP:thymidine 5'-phosphotransferase, EC 2.7.1.21
   ATP + Thymidine <-> ADP + H+ + dTMP  (cytosol)
   Genes: 1596__SBML_DOT$SBML_DOT__peg_._592

14. ATP:dTMP phosphotransferase, EC 2.7.4.12, 2.7.4.13, 2.7.4.9
   ATP + H+ + dTMP <-> ADP + dTDP  (cytosol)
   Genes: 1596__SBML_DOT$SBML_DOT__peg_._1532

15. 2'-Deoxyuridine 5'-diphosphate:oxidized-thioredoxin 2'-oxidoreductase, EC 1.17.4.1
   UDP + trdrd -> H2O + dUDP + trdox  (cytosol)
   Genes: (1596__SBML_DOT$SBML_DOT__peg_._1607 or 1596__SBML_DOT$SBML_DOT__peg_._621) and 1596__SBML_DOT$SBML_DOT__peg_._620 and 1596__SBML_DOT$SBML_DOT__peg_._622

16. 2'-Deoxycytidine 5'-monophosphate phosphohydrolase, EC 3.1.3.-, 3.1.3.5
   H2O + dCMP -> Phosphate + Deoxycytidine  (cytosol)
   Genes: 1596__SBML_DOT$SBML_DOT__peg_._1071

17. Deoxycytidine aminohydrolase, EC 3.5.4.14, 3.5.4.5
   H2O + H+ + Deoxycytidine -> NH3 + Deoxyuridine  (cytosol)
   Genes: 1596__SBML_DOT$SBML_DOT__peg_._43

18. dCMP aminohydrolase, EC 3.5.4.12
   H2O + H+ + dCMP -> NH3 + dUMP  (cytosol)
   Genes: 1596__SBML_DOT$SBML_DOT__peg_._173

19. Orotidine-5'-phosphate:diphosphate phospho-alpha-D-ribosyl-transferase, EC 2.4.2.10
   PRPP + Orotate -> PPi + H+ + Orotidylic acid  (cytosol)
   Genes: 1596__SBML_DOT$SBML_DOT__peg_._1099

20. orotidine-5'-phosphate carboxy-lyase (UMP-forming), EC 4.1.1.23
   H+ + Orotidylic acid -> CO2 + UMP  (cytosol)
   Genes: 1596__SBML_DOT$SBML_DOT__peg_._1098

21. Uridine 5'-monophosphate phosphohydrolase, EC 3.1.3.5
   H2O + UMP -> Phosphate + Uridine  (cytosol)
   Genes: 1596__SBML_DOT$SBML_DOT__peg_._1071

22. Uridine:phosphate alpha-D-ribosyltransferase, EC 2.4.2.2, 2.4.2.3
   Phosphate + Uridine <-> Uracil + Ribose 1-phosphate  (cytosol)
   Genes: 1596__SBML_DOT$SBML_DOT__peg_._303

23. uracil hydro-lyase (adding D-ribose 5-phosphate;pseudouridine-5'-phosphate-forming), EC 3.2.-.-, 4.2.1.70
   Uracil + ribose-5-phosphate -> H2O + Pseudouridine 5'-phosphate  (cytosol)
   Genes: 1596__SBML_DOT$SBML_DOT__peg_._11 and 1596__SBML_DOT$SBML_DOT__peg_._1445 and 1596__SBML_DOT$SBML_DOT__peg_._275

24. UMP:diphosphate phospho-alpha-D-ribosyltransferase, EC 2.4.2.9
   Uracil + PRPP -> PPi + H+ + UMP  (cytosol)
   Genes: (1596__SBML_DOT$SBML_DOT__peg_._1091 or 1596__SBML_DOT$SBML_DOT__peg_._1096) and 1596__SBML_DOT$SBML_DOT__peg_._596

25. GTP:uridine 5'-phosphotransferase, EC 2.7.1.48
   GTP + Uridine <-> GDP + H+ + UMP  (cytosol)
   Genes: 1596__SBML_DOT$SBML_DOT__peg_._1359

26. ATP:UMP phosphotransferase, EC 2.7.4.14, 2.7.4.22, 2.7.4.4
   ATP + H+ + UMP <-> ADP + UDP  (cytosol)
   Genes: 1596__SBML_DOT$SBML_DOT__peg_._716 or 1596__SBML_DOT$SBML_DOT__peg_._50

27. ATP:uridine 5'-phosphotransferase, EC 2.7.1.48
   ATP + Uridine <-> ADP + H+ + UMP  (cytosol)
   Genes: 1596__SBML_DOT$SBML_DOT__peg_._1359

28. ITP:uridine 5'-phosphotransferase, EC 2.7.1.48
   ITP + Uridine <-> H+ + IDP + UMP  (cytosol)
   Genes: 1596__SBML_DOT$SBML_DOT__peg_._1359

29. ITP:cytidine 5'-phosphotransferase, EC 2.7.1.48
   ITP + Cytidine <-> CMP + H+ + IDP  (cytosol)
   Genes: 1596__SBML_DOT$SBML_DOT__peg_._8

30. (S)-Dihydroorotate amidohydrolase, EC 3.5.2.3
   H2O + S-Dihydroorotate <-> H+ + N-Carbamoyl-L-aspartate  (cytosol)
   Genes: 1596__SBML_DOT$SBML_DOT__peg_._1094

31. 2',3'-Cyclic CMP 3'-nucleotidohydrolase, EC 3.1.4.16
   H2O + 2',3'-Cyclic CMP -> H+ + 3'-CMP  (cytosol)
   Genes: 1596__SBML_DOT$SBML_DOT__peg_._22

32. Cytidine-5'-monophosphate phosphohydrolase, EC 3.1.3.5, 3.1.3.91
   H2O + CMP -> Phosphate + Cytidine  (cytosol)
   Genes: 1596__SBML_DOT$SBML_DOT__peg_._1071

33. GTP:cytidine 5'-phosphotransferase, EC 2.7.1.-, 2.7.1.48
   GTP + Cytidine <-> GDP + CMP + H+  (cytosol)
   Genes: 1596__SBML_DOT$SBML_DOT__peg_._1359

34. ATP:cytidine 5'-phosphotransferase, EC 2.7.1.-, 2.7.1.213, 2.7.1.48
   ATP + Cytidine <-> ADP + CMP + H+  (cytosol)
   Genes: 1596__SBML_DOT$SBML_DOT__peg_._1359

35. UTP:cytidine 5'-phosphotransferase, EC 2.7.1.48
   UTP + Cytidine <-> UDP + CMP + H+  (cytosol)
   Genes: 1596__SBML_DOT$SBML_DOT__peg_._1359

36. Cytidine aminohydrolase, EC 3.5.4.5
   H2O + H+ + Cytidine -> NH3 + Uridine  (cytosol)
   Genes: 1596__SBML_DOT$SBML_DOT__peg_._43

37. 2',3'-Cyclic UMP 3'-nucleotidohydrolase, EC 3.1.4.16
   H2O + 2',3'-Cyclic UMP -> H+ + 3'-UMP  (cytosol)
   Genes: 1596__SBML_DOT$SBML_DOT__peg_._22

38. UTP:L-glutamine amido-ligase (ADP-forming), EC 6.3.4.2
   H2O + ATP + L-Glutamine + UTP -> ADP + Phosphate + L-Glutamate + CTP + 2 H+  (cytosol)
   Genes: 1596__SBML_DOT$SBML_DOT__peg_._149

39. UTP:ammonia ligase(ADP-forming), EC 6.3.4.2
   ATP + NH3 + UTP <-> ADP + Phosphate + CTP + 2 H+  (cytosol)
   Genes: 1596__SBML_DOT$SBML_DOT__peg_._149

40. hydrogen-carbonate:L-glutamine amido-ligase (ADP-forming, carbamate-phosphorylating), EC 6.3.5.5
   H2O + 2 ATP + L-Glutamine + H2CO3 -> 2 ADP + Phosphate + L-Glutamate + 2 H+ + Carbamoylphosphate  (cytosol)
   Genes: (1596__SBML_DOT$SBML_DOT__peg_._1092 or 1596__SBML_DOT$SBML_DOT__peg_._273) and (1596__SBML_DOT$SBML_DOT__peg_._1093 or 1596__SBML_DOT$SBML_DOT__peg_._274)

41. Carbamoyl-phosphate:L-aspartate carbamoyltransferase, EC 2.1.3.2
   L-Aspartate + Carbamoylphosphate -> Phosphate + H+ + N-Carbamoyl-L-aspartate  (cytosol)
   Genes: 1596__SBML_DOT$SBML_DOT__peg_._1095

Subsystem: Pyrimidine metabolism